Path2Models BMID000000142471: Propanoate metabolism
Organism: Methanoregula formicica (strain DSM 22288 / NBRC 105244 / SMSP)
6 reactions and 14 genes.
The model assigns no subsystems; reactions are grouped by the KEGG pathway of their KEGG reaction, so a group may be only a fragment of its pathway. Arrows are two-way because the pipeline did not curate directions.

- CoA + acetoacetyl-CoA(4-) <=> 2 acetyl-CoA(4-) in the intracellular. Acetyl-CoA:acetyl-CoA C-acetyltransferase (EC 2.3.1.16, 2.3.1.9), encoded by METFOR_RS00120 [Metfor_0024]. KEGG R00238.
- H(+) + AMP + propionyl-CoA(4-) <=> CoA + propanoyl-AMP(1-) in the intracellular. Propionyladenylate:CoA propionyltransferase (EC 6.2.1.1, 6.2.1.17), encoded by acs [Metfor_0086] or METFOR_RS06735 [Metfor_1359] or METFOR_RS06740 [Metfor_1360] or acs [Metfor_1874]. KEGG R00926.
- H(+) + ATP + propionate <=> diphosphate(3-) + propanoyl-AMP(1-) in the intracellular. ATP:propanoate adenylyltransferase (EC 2.8.3.1, 6.2.1.1, 6.2.1.17), encoded by acs [Metfor_0086] or METFOR_RS06735 [Metfor_1359] or METFOR_RS06740 [Metfor_1360] or acs [Metfor_1874]. KEGG R01354.
- 2 H(+) + CO(2) + 2 reduced ferredoxin + propionyl-CoA(4-) <=> CoA + 2-oxobutanoate + 2 oxidized ferredoxin in the intracellular. 2-oxobutanoate:ferredoxin 2-oxidoreductase (CoA-propanoylating) (EC 1.2.7.1, 1.2.7.2), encoded by METFOR_RS12380 [Metfor_2538] or porD [Metfor_2539] or METFOR_RS12390 [Metfor_2540] or METFOR_RS12395 [Metfor_2541] or METFOR_RS14185 [Metfor_2908] or porA [Metfor_2909] or METFOR_RS14195 [Metfor_2910] or METFOR_RS14200 [Metfor_2911]. KEGG R01199.
- ADP + phosphate + succinyl-CoA(5-) <=> CoA + succinate(2-) + ATP in the intracellular. Succinate:CoA ligase (ADP-forming) (EC 6.2.1.4, 6.2.1.5), encoded by sucD [Metfor_2318] or METFOR_RS11345 [Metfor_2319]. KEGG R00405.
- H(+) + CoA + succinate(2-) + GTP <=> GDP(2-) + phosphate + succinyl-CoA(5-) in the intracellular. Succinate:CoA ligase (GDP-forming) (EC 6.2.1.4), encoded by sucD [Metfor_2318] or METFOR_RS11345 [Metfor_2319]. KEGG R00432.